Glycine, serine, alanine, and threonine metabolism in Limosilactobacillus reuteri MM2-3
Subsystem of Lactobacillus_reuteri_MM2_3_ (opencobra/cobratoolbox), a genome-scale metabolic model of Limosilactobacillus reuteri MM2-3. It holds 12 reactions and 5 genes.

1. aspartate kinase, irreversible
   L-aspartate(1-) + ATP → 4-Phospho-L-aspartate + ADP  (cytosol)
   Genes: 585517.3.peg.1255

2. aspartate-semialdehyde dehydrogenase, EC 1.2.1.11
   L-Aspartate 4-semialdehyde + NADP+ + phosphate ⇌ 4-Phospho-L-aspartate + H+ + NADPH  (cytosol)
   Genes: 585517.3.peg.1262

3. glycine cleavage complex, EC 2.1.2.10
   S-Aminomethyldihydrolipoylprotein + 5,6,7,8-Tetrahydrofolate → Dihydrolipolprotein + 5,10-Methylenetetrahydrofolate + Ammonium  (cytosol)
   Genes: 585517.3.peg.1094

4. glycine-cleavage complex, EC 1.8.1.4
   Dihydrolipolprotein + NAD+ → H+ + Lipoylprotein + NADH  (cytosol)
   Genes: 585517.3.peg.1094 or 585517.3.peg.1094

5. Glycine Hydroxymethyltransferase, Reversible, EC 2.1.2.1
   L-serine + 5,6,7,8-Tetrahydrofolate ⇌ Glycine + H2O + 5,10-Methylenetetrahydrofolate  (cytosol)
   Genes: 585517.3.peg.1113

6. homoserine dehydrogenase (NADH)
   L-homoserine + NAD+ ⇌ L-Aspartate 4-semialdehyde + H+ + NADH  (cytosol)

7. homoserine dehydrogenase (NADPH), EC 1.1.1.3
   L-homoserine + NADP+ ⇌ L-Aspartate 4-semialdehyde + H+ + NADPH  (cytosol)

8. homoserine kinase, EC 2.7.1.39
   ATP + L-homoserine → ADP + H+ + O-phosphonato-L-homoserine(2-)  (cytosol)
   Genes: 585517.3.peg.1603

9. Threonine Synthase, EC 4.2.3.1
   H2O + O-phosphonato-L-homoserine(2-) → phosphate + L-threonine  (cytosol)

10. L-threonine dehydrogenase, EC 1.1.1.103
   NAD+ + L-threonine → L-2-amino-3-oxobutanoic acid + H+ + NADH  (cytosol)

11. L-2-amino-3-oxobutanoate decarboxylation (spontaneous), EC 1.1.1.381
   L-2-amino-3-oxobutanoic acid + H+ → ammonioacetone + CO2  (cytosol)

12. aminopropanol dehydrogenase
   ammonioacetone + H+ + NADH → 1-Aminopropan-2-ol + NAD+  (cytosol)